Microbial metabolism in diverse environments - Corynebacterium pseudopelargi
KEGG pathway cpso01120
Organism: Corynebacterium pseudopelargi (Prokaryotes > Bacteria > Actinomycetota > Corynebacterium)
Derived from the reference map by orthology, which does not show that the pathway is active here.
Class: Pathway map

## Pentose phosphate pathway (Pentose phosphate cycle) (module M00004, complete in this genome)
(1) beta-D-Glucose 6-phosphate <=> D-Glucono-1,5-lactone 6-phosphate. beta-D-Glucose 6-phosphate + NADP+ <=> D-Glucono-1,5-lactone 6-phosphate + NADPH + H+ (R02736, EC 1.1.1.363, 1.1.1.49). Catalysed by glucose-6-phosphate 1-dehydrogenase: zwf (CPPEL_05485). Alternatively: beta-D-Glucose 6-phosphate + NAD+ <=> D-Glucono-1,5-lactone 6-phosphate + NADH + H+ (R10907, EC 1.1.1.363). Catalysed by glucose-6-phosphate 1-dehydrogenase: zwf.
(2) D-Glucono-1,5-lactone 6-phosphate <=> 6-Phospho-D-gluconate. D-Glucono-1,5-lactone 6-phosphate + H2O <=> 6-Phospho-D-gluconate (R02035, EC 3.1.1.31). Catalysed by 6-phosphogluconolactonase: pgl (CPPEL_05475).
(3) 6-Phospho-D-gluconate <=> D-Ribulose 5-phosphate. 6-Phospho-D-gluconate + NADP+ <=> D-Ribulose 5-phosphate + CO2 + NADPH + H+ (R01528, EC 1.1.1.44). Catalysed by 6-phosphogluconate dehydrogenase: gndA (CPPEL_05935). Alternatively: 6-Phospho-D-gluconate + NAD+ <=> D-Ribulose 5-phosphate + CO2 + NADH + H+ (R10221, EC 1.1.1.343). Catalysed by 6-phosphogluconate dehydrogenase: gndA.
(4) D-Ribulose 5-phosphate <=> D-Xylulose 5-phosphate (R01529, EC 5.1.3.1). Catalysed by ribulose-phosphate 3-epimerase: rpe (CPPEL_05405).
(5) From the product of step 3: D-Ribulose 5-phosphate <=> D-Ribose 5-phosphate. D-Ribose 5-phosphate <=> D-Ribulose 5-phosphate (R01056, EC 5.3.1.6). Catalysed by ribose 5-phosphate isomerase B: rpiB (CPPEL_02625).
(6) D-Ribose 5-phosphate + D-Xylulose 5-phosphate <=> Sedoheptulose 7-phosphate + D-Glyceraldehyde 3-phosphate. Sedoheptulose 7-phosphate + D-Glyceraldehyde 3-phosphate <=> D-Ribose 5-phosphate + D-Xylulose 5-phosphate (R01641, EC 2.2.1.1). Catalysed by transketolase: tkt (CPPEL_05495).
(7) Sedoheptulose 7-phosphate + D-Glyceraldehyde 3-phosphate <=> D-Erythrose 4-phosphate + D-Fructose 6-phosphate (R08575, EC 2.2.1.2). Catalysed by transaldolase: tal (CPPEL_05490).
(8) D-Erythrose 4-phosphate + D-Xylulose 5-phosphate <=> D-Fructose 6-phosphate + D-Glyceraldehyde 3-phosphate. D-Fructose 6-phosphate + D-Glyceraldehyde 3-phosphate <=> D-Erythrose 4-phosphate + D-Xylulose 5-phosphate (R01067, EC 2.2.1.1). Catalysed by transketolase: tkt.
(9) D-Fructose 6-phosphate <=> alpha-D-Glucose 6-phosphate. alpha-D-Glucose 6-phosphate <=> D-Fructose 6-phosphate (R13199, EC 5.3.1.9). Catalysed by glucose-6-phosphate isomerase: pgi (CPPEL_07930).
(10) alpha-D-Glucose 6-phosphate <=> beta-D-Glucose 6-phosphate (R02739, EC 5.1.3.15, 5.3.1.9). Catalysed by glucose-6-phosphate 1-epimerase: yeaD (CPPEL_10180); glucose-6-phosphate isomerase: pgi.

## Phosphate acetyltransferase-acetate kinase pathway, acetyl-CoA => acetate (module M00579, complete in this genome)
(1) Acetyl-CoA <=> Acetyl phosphate. Acetyl-CoA + Orthophosphate <=> CoA + Acetyl phosphate (R00230, EC 2.3.1.8). Catalysed by phosphate acetyltransferase: pta (CPPEL_01355).
(2) Acetyl phosphate <=> Acetate. ATP + Acetate <=> ADP + Acetyl phosphate (R00315, EC 2.7.2.1). Catalysed by acetate kinase: ackA (CPPEL_01360).

## Reductive pentose phosphate cycle (Calvin cycle) (module M00165, partly present)
(1) CO2 + D-Ribulose 1,5-bisphosphate <=> 3-Phospho-D-glycerate. Reaction R00024. No gene is listed for this step.
(2) 3-Phospho-D-glycerate <=> 3-Phospho-D-glyceroyl phosphate. ATP + 3-Phospho-D-glycerate <=> ADP + 3-Phospho-D-glyceroyl phosphate (R01512, EC 2.7.2.3). Catalysed by phosphoglycerate kinase: pgk (CPPEL_05460).
(3) 3-Phospho-D-glyceroyl phosphate <=> D-Glyceraldehyde 3-phosphate. D-Glyceraldehyde 3-phosphate + Orthophosphate + NAD+ <=> 3-Phospho-D-glyceroyl phosphate + NADH + H+ (R01061, EC 1.2.1.12). Catalysed by glyceraldehyde 3-phosphate dehydrogenase (phosphorylating): gap1 (CPPEL_05455), gap2 (CPPEL_07645).
(4) D-Glyceraldehyde 3-phosphate <=> Glycerone phosphate (R01015, EC 5.3.1.1). Catalysed by triosephosphate isomerase (TIM): tpiA (CPPEL_05465).
(5) D-Glyceraldehyde 3-phosphate + Glycerone phosphate <=> D-Fructose 1,6-bisphosphate. D-Fructose 1,6-bisphosphate <=> Glycerone phosphate + D-Glyceraldehyde 3-phosphate (R01068, EC 4.1.2.13). Catalysed by fructose-bisphosphate aldolase, class II: fba1 (CPPEL_01260), fba2 (CPPEL_03445).
(6) D-Fructose 1,6-bisphosphate <=> D-Fructose 6-phosphate. D-Fructose 1,6-bisphosphate + H2O <=> D-Fructose 6-phosphate + Orthophosphate (R00762, EC 3.1.3.11). Catalysed by fructose-1,6-bisphosphatase II: glpX (CPPEL_07405).
(7) D-Fructose 6-phosphate + D-Glyceraldehyde 3-phosphate <=> D-Erythrose 4-phosphate + D-Xylulose 5-phosphate. Reaction R01067 (tkt), as in step 8 of module M00004.
(8) D-Erythrose 4-phosphate + Glycerone phosphate <=> Sedoheptulose 1,7-bisphosphate. Sedoheptulose 1,7-bisphosphate <=> Glycerone phosphate + D-Erythrose 4-phosphate (R01829, EC 4.1.2.13). Catalysed by fructose-bisphosphate aldolase, class II: fba1, fba2.
(9) From the product of step 7: D-Erythrose 4-phosphate + D-Fructose 6-phosphate <=> Sedoheptulose 7-phosphate + D-Glyceraldehyde 3-phosphate. Reaction R08575 (tal), as in step 7 of module M00004.
(10) From the product of step 8: Sedoheptulose 1,7-bisphosphate <=> Sedoheptulose 7-phosphate. Reaction R01845. No gene is listed for this step.
(11) Sedoheptulose 7-phosphate + D-Glyceraldehyde 3-phosphate <=> D-Ribose 5-phosphate + D-Xylulose 5-phosphate. Reaction R01641 (tkt), as in step 6 of module M00004.
(12) D-Ribose 5-phosphate <=> D-Ribulose 5-phosphate. Reaction R01056 (rpiB), as in step 5 of module M00004.
(13) From the product of step 11: D-Xylulose 5-phosphate <=> D-Ribulose 5-phosphate. Reaction R01529 (rpe), as in step 4 of module M00004.
(14) D-Ribulose 5-phosphate <=> D-Ribulose 1,5-bisphosphate. Reaction R01523. No gene is listed for this step.

## Methylcitrate cycle (module M00982, partly present)
(1) Oxaloacetate + Propanoyl-CoA <=> 2-Methylcitrate. Reaction R00931. No gene is listed for this step.
(2) 2-Methylcitrate <=> 2-Methyl-trans-aconitate. Reaction R11263. No gene is listed for this step.
(3) 2-Methyl-trans-aconitate <=> (Z)-But-2-ene-1,2,3-tricarboxylate. Reaction R11264. No gene is listed for this step.
(4) (Z)-But-2-ene-1,2,3-tricarboxylate <=> (2S,3R)-3-Hydroxybutane-1,2,3-tricarboxylate. (2S,3R)-3-Hydroxybutane-1,2,3-tricarboxylate <=> (Z)-But-2-ene-1,2,3-tricarboxylate + H2O (R04425, EC 4.2.1.99). Catalysed by aconitate hydratase A / 2-methylisocitrate dehydratase: acn (CPPEL_05605).
(5) (2S,3R)-3-Hydroxybutane-1,2,3-tricarboxylate <=> Succinate. Reaction R00409. No gene is listed for this step.
(6) Succinate <=> Fumarate. Quinone + Succinate <=> Hydroquinone + Fumarate (R02164, EC 1.3.5.1). Catalysed by succinate dehydrogenase flavoprotein subunit: frdA (CPPEL_10235); succinate dehydrogenase iron-sulfur subunit: frdB (CPPEL_10230); succinate dehydrogenase cytochrome b subunit: CPPEL_10240.
(7) Fumarate <=> (S)-Malate. (S)-Malate <=> Fumarate + H2O (R01082, EC 4.2.1.2). Catalysed by fumarate hydratase, class II: fumC (CPPEL_07410).
(8) (S)-Malate <=> Oxaloacetate. (S)-Malate + NAD+ <=> Oxaloacetate + NADH + H+ (R00342, EC 1.1.1.37). Catalysed by malate dehydrogenase: mdh (CPPEL_02670). Alternatively: (S)-Malate + Quinone <=> Oxaloacetate + Hydroquinone (R00361, EC 1.1.5.4). Catalysed by malate dehydrogenase (quinone): mqo (CPPEL_04505).

## Denitrification, nitrate => nitrogen (module M00529, partly present)
(1) Nitrate <=> Nitrite. Nitrite + Acceptor + H2O <=> Nitrate + Reduced acceptor (R00798, EC 1.7.99.-). Catalysed by nitrate reductase / nitrite oxidoreductase, alpha subunit: narG (CPPEL_06900); nitrate reductase / nitrite oxidoreductase, beta subunit: narY (CPPEL_06905); nitrate reductase gamma subunit: narX2 (CPPEL_06915).
(2) Nitrite <=> Nitric oxide. Nitric oxide + H2O + Ferricytochrome c <=> Nitrite + Ferrocytochrome c + H+ (R00783, EC 1.7.2.1). Catalysed by nitrite reductase (NO-forming): aniA (CPPEL_00700). Alternatively: Nitric oxide + H2O + Oxidized azurin <=> Nitrite + Reduced azurin + H+ (R00785, EC 1.7.2.1). Catalysed by nitrite reductase (NO-forming): aniA.
(3) Nitric oxide <=> Nitrous oxide. 2 Nitric oxide + 2 Ferrocytochrome c + 2 H+ <=> Nitrous oxide + 2 Ferricytochrome c + H2O (R00294, EC 1.7.2.5). Catalysed by nitric oxide reductase subunit B: norB (CPPEL_10655).
(4) Nitrous oxide <=> Nitrogen. Reaction R02804. No gene is listed for this step.

## Assimilatory sulfate reduction, sulfate => H2S (module M00176, partly present)
(1) Sulfate <=> Adenylyl sulfate. ATP + Sulfate <=> Diphosphate + Adenylyl sulfate (R00529, EC 2.7.7.4). Catalysed by sulfate adenylyltransferase subunit 1: cysNC (CPPEL_01125); sulfate adenylyltransferase subunit 2: cysD (CPPEL_01120).
(2) Adenylyl sulfate <=> 3'-Phosphoadenylyl sulfate. Reaction R00509. No gene is listed for this step.
(3) 3'-Phosphoadenylyl sulfate <=> Sulfite. Thioredoxin + 3'-Phosphoadenylyl sulfate <=> Thioredoxin disulfide + Sulfite + Adenosine 3',5'-bisphosphate (R02021, EC 1.8.4.8). Catalysed by phosphoadenosine phosphosulfate reductase: cysH (CPPEL_01115).
(4) Sulfite <=> Hydrogen sulfide. Hydrogen sulfide + 6 Oxidized ferredoxin + 3 H2O <=> Sulfite + 6 Reduced ferredoxin + 6 H+ (R00859, EC 1.8.7.1). Catalysed by sulfite reductase (ferredoxin): sir (CPPEL_01105).

## Homoprotocatechuate degradation, homoprotocatechuate => 2-oxohept-3-enedioate (module M00533, partly present)
(1) 3,4-Dihydroxyphenylacetate <=> 2-Hydroxy-5-carboxymethylmuconate semialdehyde. Reaction R03303. No gene is listed for this step.
(2) 2-Hydroxy-5-carboxymethylmuconate semialdehyde <=> 5-Carboxymethyl-2-hydroxymuconate. 2-Hydroxy-5-carboxymethylmuconate semialdehyde + NAD+ + H2O <=> 5-Carboxymethyl-2-hydroxymuconate + NADH + H+ (R04418, EC 1.2.1.60). Catalysed by 5-carboxymethyl-2-hydroxymuconic-semialdehyde dehydrogenase: amnC (CPPEL_08240).
(3) 5-Carboxymethyl-2-hydroxymuconate <=> 5-Carboxy-2-oxohept-3-enedioate. Reaction R04379. No gene is listed for this step.
(4) 5-Carboxy-2-oxohept-3-enedioate <=> 2-Hydroxyhepta-2,4-dienedioate. 5-Carboxy-2-oxohept-3-enedioate <=> 2-Hydroxyhepta-2,4-dienedioate + CO2 (R04380, EC 4.1.1.68). Catalysed by 5-oxopent-3-ene-1,2,5-tricarboxylate decarboxylase / 2-hydroxyhepta-2,4-diene-1,7-dioate isomerase: hpcE (CPPEL_08230).
(5) 2-Hydroxyhepta-2,4-dienedioate <=> 2-Oxohept-3-enedioate. 2-Oxohept-3-enedioate <=> 2-Hydroxyhepta-2,4-dienedioate (R04134, EC 5.3.3.-). Catalysed by 5-oxopent-3-ene-1,2,5-tricarboxylate decarboxylase / 2-hydroxyhepta-2,4-diene-1,7-dioate isomerase: hpcE.

## Further reactions
- Acetyl-CoA <=> Malonyl-CoA. ATP + Acetyl-CoA + HCO3- <=> ADP + Orthophosphate + Malonyl-CoA (R00742, EC 6.4.1.2). Catalysed by acetyl-CoA/propionyl-CoA/long-chain acyl-CoA carboxylase, biotin carboxylase, biotin carboxyl carrier protein: accC (CPPEL_08785).
- Propanoyl-CoA <=> (S)-Methylmalonyl-CoA. ATP + Propanoyl-CoA + HCO3- <=> ADP + Orthophosphate + (S)-Methylmalonyl-CoA (R01859, EC 6.4.1.3). Catalysed by acetyl-CoA/propionyl-CoA/long-chain acyl-CoA carboxylase, biotin carboxylase, biotin carboxyl carrier protein: accC; propionyl-CoA/long-chain acyl-CoA carboxylase carboxyl transferase subunit: accD3 (CPPEL_08715), accD4 (CPPEL_08730); acyl-CoA carboxylase epsilon subunit: CPPEL_08735.
- (S)-Methylmalonyl-CoA <=> (R)-Methylmalonyl-CoA. (R)-Methylmalonyl-CoA <=> (S)-Methylmalonyl-CoA (R02765, EC 5.1.99.1). Catalysed by methylmalonyl-CoA/ethylmalonyl-CoA epimerase: CPPEL_06755.
- (R)-Methylmalonyl-CoA <=> Succinyl-CoA (R00833, EC 5.4.99.2). Catalysed by methylmalonyl-CoA mutase: mutA (CPPEL_05660), mutB (CPPEL_05665).
- Pyruvate <=> Oxaloacetate. ATP + Pyruvate + HCO3- <=> ADP + Orthophosphate + Oxaloacetate (R00344, EC 6.4.1.1). Catalysed by pyruvate carboxylase: cfiB (CPPEL_08800).
- 2-Oxoglutarate <=> Isocitrate. Isocitrate + NADP+ <=> 2-Oxoglutarate + CO2 + NADPH + H+ (R00267, EC 1.1.1.42). Catalysed by isocitrate dehydrogenase: icd (CPPEL_08910).
- Isocitrate <=> cis-Aconitate. Isocitrate <=> cis-Aconitate + H2O (R01900, EC 4.2.1.3). Catalysed by aconitate hydratase: acn.
- cis-Aconitate <=> Citrate. Citrate <=> cis-Aconitate + H2O (R01325, EC 4.2.1.3). Catalysed by aconitate hydratase: acn.
- (2S)-Ethylmalonyl-CoA <=> (2R)-Ethylmalonyl-CoA (R09979, EC 5.1.99.1). Catalysed by methylmalonyl-CoA/ethylmalonyl-CoA epimerase: CPPEL_06755.
- Oxaloacetate + Acetyl-CoA <=> Citrate. Citrate + CoA <=> Acetyl-CoA + H2O + Oxaloacetate (R00351, EC 2.3.3.1). Catalysed by citrate synthase: gltA2 (CPPEL_08075).
- Isocitrate <=> Oxalosuccinate. Isocitrate + NADP+ <=> Oxalosuccinate + NADPH + H+ (R01899, EC 1.1.1.42). Catalysed by isocitrate dehydrogenase: icd.
- Oxalosuccinate <=> 2-Oxoglutarate. Oxalosuccinate <=> 2-Oxoglutarate + CO2 (R00268, EC 1.1.1.42). Catalysed by isocitrate dehydrogenase: icd.
- 2-Oxoglutarate <=> L-Glutamate. L-Glutamate + NADP+ + H2O <=> 2-Oxoglutarate + Ammonia + NADPH + H+ (R00248, EC 1.4.1.13, 1.4.1.4). Catalysed by glutamate dehydrogenase (NADP+): gdhA (CPPEL_04260); glutamate synthase (NADPH) large chain: gltB2 (CPPEL_03725); glutamate synthase (NADPH) small chain: gltB1 (CPPEL_03720).
- 5-Aminopentanoate <=> 5-Oxopentanoate. 5-Aminopentanoate + 2-Oxoglutarate <=> 5-Oxopentanoate + L-Glutamate (R02274, EC 2.6.1.48). Catalysed by 4-aminobutyrate aminotransferase / (S)-3-amino-2-methylpropionate transaminase / 5-aminovalerate transaminase: puuE (CPPEL_03240).
- 5-Oxopentanoate <=> Glutarate. 5-Oxopentanoate + NAD+ + H2O <=> Glutarate + NADH + H+ (R02401, EC 1.2.1.20). Catalysed by succinate-semialdehyde dehydrogenase / glutarate-semialdehyde dehydrogenase: gabD1 (CPPEL_03690), gabD2 (CPPEL_07925).
- Glycine <=> L-Serine. 5,10-Methylenetetrahydrofolate + Glycine + H2O <=> Tetrahydrofolate + L-Serine (R00945, EC 2.1.2.1). Catalysed by glycine hydroxymethyltransferase: glyA1 (CPPEL_07460).
- D-Glycerate <=> 2-Phospho-D-glycerate. D-Glycerate + ATP <=> 2-Phospho-D-glycerate + ADP (R08572, EC 2.7.1.165). Catalysed by glycerate 2-kinase: garK (CPPEL_04255).
- 2-Phospho-D-glycerate <=> Phosphoenolpyruvate. 2-Phospho-D-glycerate <=> Phosphoenolpyruvate + H2O (R00658, EC 4.2.1.11). Catalysed by enolase 1/2/3: eno (CPPEL_07545).
- (3S)-3-Hydroxyadipyl-CoA <=> 3-Oxoadipyl-CoA. (3S)-3-Hydroxyadipyl-CoA + NAD+ <=> 3-Oxoadipyl-CoA + NADH + H+ (R06941, EC 1.1.1.157). Catalysed by 3-hydroxybutyryl-CoA dehydrogenase: mmgB (CPPEL_04615).
- Formate + Tetrahydrofolate <=> 10-Formyltetrahydrofolate. Tetrahydrofolate + Formate + ATP <=> ADP + Orthophosphate + 10-Formyltetrahydrofolate (R00943, EC 6.3.4.3). Catalysed by formate--tetrahydrofolate ligase: fhs (CPPEL_05750).
- 10-Formyltetrahydrofolate <=> 5,10-Methenyltetrahydrofolate. 5,10-Methenyltetrahydrofolate + H2O <=> 10-Formyltetrahydrofolate + H+ (R01655, EC 3.5.4.9). Catalysed by methylenetetrahydrofolate dehydrogenase (NADP+) / methenyltetrahydrofolate cyclohydrolase: folD (CPPEL_08940).
- 5,10-Methenyltetrahydrofolate <=> 5,10-Methylenetetrahydrofolate. 5,10-Methylenetetrahydrofolate + NADP+ <=> 5,10-Methenyltetrahydrofolate + NADPH (R01220, EC 1.5.1.5). Catalysed by methylenetetrahydrofolate dehydrogenase (NADP+) / methenyltetrahydrofolate cyclohydrolase: folD.
- 5,10-Methylenetetrahydrofolate <=> 5-Methyltetrahydrofolate. 5-Methyltetrahydrofolate + NAD+ <=> 5,10-Methylenetetrahydrofolate + NADH + H+ (R07168, EC 1.5.1.54). Catalysed by methylenetetrahydrofolate reductase (NADH): metF (CPPEL_03935).
- (2R)-3-Sulfolactate <=> 3-Sulfopyruvate. (2R)-3-Sulfolactate + NAD+ <=> 3-Sulfopyruvate + NADH + H+ (R07136, EC 1.1.1.37). Catalysed by malate dehydrogenase: mdh.
- L-Aspartate <=> 4-Phospho-L-aspartate. ATP + L-Aspartate <=> ADP + 4-Phospho-L-aspartate (R00480, EC 2.7.2.4). Catalysed by aspartate kinase: lysC (CPPEL_10570).
- 4-Phospho-L-aspartate <=> L-Aspartate 4-semialdehyde. L-Aspartate 4-semialdehyde + Orthophosphate + NADP+ <=> 4-Phospho-L-aspartate + NADPH + H+ (R02291, EC 1.2.1.11). Catalysed by aspartate-semialdehyde dehydrogenase: asd (CPPEL_10565).
- Ascorbate <=> L-Ascorbate 6-phosphate. Protein N(pi)-phospho-L-histidine + Ascorbate <=> Protein histidine + L-Ascorbate 6-phosphate (R07671, EC 2.7.1.194). Catalysed by ascorbate PTS system EIIA or EIIAB component: ulaC (CPPEL_03465); ascorbate PTS system EIIB component: ulaB (CPPEL_03470); ascorbate PTS system EIIC component: ulaA (CPPEL_03475).
- L-Ribulose 5-phosphate <=> D-Xylulose 5-phosphate (R05850, EC 5.1.3.4). Catalysed by L-ribulose-5-phosphate 4-epimerase: CPPEL_02920.
- D-Fructose 6-phosphate <=> D-Fructose 1,6-bisphosphate. ATP + D-Fructose 6-phosphate <=> ADP + D-Fructose 1,6-bisphosphate (R00756, EC 2.7.1.11). Catalysed by ATP-dependent phosphofructokinase / diphosphate-dependent phosphofructokinase: pfkA (CPPEL_06630).
- 2-Oxo-2,3-dihydrofuran-5-acetate <=> 3-Oxoadipate. 2-Oxo-2,3-dihydrofuran-5-acetate + H2O <=> 3-Oxoadipate (R02991, EC 3.1.1.24). Catalysed by 3-oxoadipate enol-lactonase: catD (CPPEL_01590).
- Nitrate <=> Nitrite. Nitrate + Hydroquinone <=> Nitrite + Quinone + H2O (R09497, EC 1.7.5.1). Catalysed by nitrate reductase / nitrite oxidoreductase, alpha subunit: narG; nitrate reductase / nitrite oxidoreductase, beta subunit: narY; nitrate reductase gamma subunit: narX2.
- Succinate <=> Succinyl-CoA. Succinyl-CoA + Acetate <=> Acetyl-CoA + Succinate (R10343, EC 2.8.3.18). Catalysed by succinyl-CoA:acetate CoA-transferase: cat1 (CPPEL_02095).
- Pyruvate <=> Phosphoenolpyruvate. ATP + Pyruvate <=> ADP + Phosphoenolpyruvate (R00200, EC 2.7.1.40). Catalysed by pyruvate kinase: pyk (CPPEL_04230).
- Pyruvate <=> Acetyl-CoA. Pyruvate + CoA + NAD+ <=> Acetyl-CoA + CO2 + NADH + H+ (R00209, EC 1.2.1.104). Catalysed by pyruvate dehydrogenase E1 component: aceE (CPPEL_03575); dihydrolipoyl dehydrogenase: lpd (CPPEL_10255); pyruvate dehydrogenase E2 component (dihydrolipoyllysine-residue acetyltransferase): aceF (CPPEL_03795).
- Pyruvate + Succinate semialdehyde <=> 2,4-Dihydroxyhept-2-enedioate. Succinate semialdehyde + Pyruvate <=> 2,4-Dihydroxyhept-2-enedioate (R01647, EC 4.1.2.52). Catalysed by 4-hydroxy-2-oxoheptanedioate aldolase: hpcH (CPPEL_08255).
- Succinate semialdehyde <=> Succinate. Succinate semialdehyde + NAD+ + H2O <=> Succinate + NADH + H+ (R00713, EC 1.2.1.16). Catalysed by succinate-semialdehyde dehydrogenase / glutarate-semialdehyde dehydrogenase: gabD1, gabD2.
- Succinate semialdehyde <=> Succinate. Succinate semialdehyde + NADP+ + H2O <=> Succinate + NADPH + H+ (R00714, EC 1.2.1.16, 1.2.1.79). Catalysed by succinate-semialdehyde dehydrogenase / glutarate-semialdehyde dehydrogenase: gabD1, gabD2.
- (S)-3-Hydroxybutanoyl-CoA <=> Acetoacetyl-CoA. (S)-3-Hydroxybutanoyl-CoA + NADP+ <=> Acetoacetyl-CoA + NADPH + H+ (R01976, EC 1.1.1.157). Catalysed by 3-hydroxybutyryl-CoA dehydrogenase: mmgB.
- Oxaloacetate <=> Phosphoenolpyruvate. GTP + Oxaloacetate <=> GDP + Phosphoenolpyruvate + CO2 (R00431, EC 4.1.1.32). Catalysed by phosphoenolpyruvate carboxykinase (GTP): pckG (CPPEL_00965).
- Oxaloacetate <=> Phosphoenolpyruvate. ITP + Oxaloacetate <=> IDP + Phosphoenolpyruvate + CO2 (R00726, EC 4.1.1.32). Catalysed by phosphoenolpyruvate carboxykinase (GTP): pckG.
- L-Glutamate <=> L-Glutamine. 2 L-Glutamate + NADP+ <=> L-Glutamine + 2-Oxoglutarate + NADPH + H+ (R00114, EC 1.4.1.13). Catalysed by glutamate synthase (NADPH) large chain: gltB2; glutamate synthase (NADPH) small chain: gltB1.
- 2-Oxoglutarate <=> Succinyl-CoA. 2-Oxoglutarate + CoA + NAD+ <=> Succinyl-CoA + CO2 + NADH + H+ (R08549, EC 1.2.1.105). Catalysed by dihydrolipoyl dehydrogenase: lpd; multifunctional 2-oxoglutarate metabolism enzyme: odhA (CPPEL_07115).
- 4-Aminobutanoate <=> Succinate semialdehyde. 4-Aminobutanoate + 2-Oxoglutarate <=> Succinate semialdehyde + L-Glutamate (R01648, EC 2.6.1.19). Catalysed by 4-aminobutyrate aminotransferase / (S)-3-amino-2-methylpropionate transaminase / 5-aminovalerate transaminase: puuE.
- L-Glutamate <=> L-Glutamyl-tRNA(Glu). tRNA(Glu) + L-Glutamate + ATP <=> L-Glutamyl-tRNA(Glu) + Diphosphate + AMP (R05578, EC 6.1.1.17). Catalysed by glutamyl-tRNA synthetase: gltX1 (CPPEL_06505), gltX2 (CPPEL_10665).
- L-Glutamyl-tRNA(Glu) <=> (S)-4-Amino-5-oxopentanoate. L-Glutamyl-tRNA(Glu) + NADPH + H+ <=> (S)-4-Amino-5-oxopentanoate + tRNA(Glu) + NADP+ (R04109, EC 1.2.1.70). Catalysed by glutamyl-tRNA reductase: hemA (CPPEL_10095).
- (S)-4-Amino-5-oxopentanoate <=> 5-Aminolevulinate. 5-Aminolevulinate <=> (S)-4-Amino-5-oxopentanoate (R02272, EC 5.4.3.8). Catalysed by glutamate-1-semialdehyde 2,1-aminomutase: hemL (CPPEL_10050).
- 5-Aminolevulinate <=> Porphobilinogen. 2 5-Aminolevulinate <=> Porphobilinogen + 2 H2O (R00036, EC 4.2.1.24). Catalysed by porphobilinogen synthase: hemB (CPPEL_10080).
- Porphobilinogen <=> Hydroxymethylbilane. 4 Porphobilinogen + H2O <=> Hydroxymethylbilane + 4 Ammonia (R00084, EC 2.5.1.61). Catalysed by hydroxymethylbilane synthase: hemC (CPPEL_10090).
- Hydroxymethylbilane <=> Uroporphyrinogen III. Hydroxymethylbilane <=> Uroporphyrinogen III + H2O (R03165, EC 4.2.1.75). Catalysed by uroporphyrinogen III methyltransferase / synthase: cysG (CPPEL_10085).
- Uroporphyrinogen III <=> Precorrin 2. 2 S-Adenosyl-L-methionine + Uroporphyrinogen III <=> 2 S-Adenosyl-L-homocysteine + Precorrin 2 (R03194, EC 2.1.1.107). Catalysed by uroporphyrin-III C-methyltransferase: sumT (CPPEL_04540); uroporphyrinogen III methyltransferase / synthase: cysG.
- 3-Phospho-D-glycerate <=> 3-Phosphonooxypyruvate. 3-Phospho-D-glycerate + NAD+ <=> 3-Phosphonooxypyruvate + NADH + H+ (R01513, EC 1.1.1.95). Catalysed by D-3-phosphoglycerate dehydrogenase / 2-oxoglutarate reductase: serA (CPPEL_06545).
- D-Fructose 6-phosphate <=> D-Fructose 1,6-bisphosphate. Diphosphate + D-Fructose 6-phosphate <=> Orthophosphate + D-Fructose 1,6-bisphosphate (R00764, EC 2.7.1.90). Catalysed by ATP-dependent phosphofructokinase / diphosphate-dependent phosphofructokinase: pfkA.
- D-Ribose 5-phosphate <=> 5-Phospho-alpha-D-ribose 1-diphosphate. ATP + D-Ribose 5-phosphate <=> AMP + 5-Phospho-alpha-D-ribose 1-diphosphate (R01049, EC 2.7.6.1). Catalysed by ribose-phosphate pyrophosphokinase: prs (CPPEL_07595).
- L-Serine <=> O-Acetyl-L-serine. L-Serine + Acetyl-CoA <=> O-Acetyl-L-serine + CoA (R00586, EC 2.3.1.30). Catalysed by serine O-acetyltransferase: cysE (CPPEL_02155).
- Hydrogen sulfide + O-Acetyl-L-serine <=> Acetate + L-Cysteine. O-Acetyl-L-serine + Hydrogen sulfide <=> L-Cysteine + Acetate (R00897, EC 2.5.1.47). Catalysed by cysteine synthase: cysK (CPPEL_02160).
- L-Serine <=> 5,10-Methylenetetrahydromethanopterin. L-Serine + 5,6,7,8-Tetrahydromethanopterin <=> 5,10-Methylenetetrahydromethanopterin + Glycine + H2O (R09099, EC 2.1.2.1). Catalysed by glycine hydroxymethyltransferase: glyA1.
- 2-Phospho-D-glycerate <=> 3-Phospho-D-glycerate (R01518, EC 5.4.2.11). Catalysed by 2,3-bisphosphoglycerate-dependent phosphoglycerate mutase: gpmA (CPPEL_10170).
- alpha-D-Glucose 6-phosphate <=> beta-D-Fructose 6-phosphate (R02740, EC 5.3.1.9). Catalysed by glucose-6-phosphate isomerase: pgi.
- Phenol <=> Catechol. Phenol + Oxygen + NADPH + H+ <=> Catechol + NADP+ + H2O (R00815, EC 1.14.13.7). Catalysed by phenol 2-monooxygenase (NADPH): mhpA (CPPEL_08220).
- 3-Cresol <=> 2,3-Dihydroxytoluene. 3-Cresol + Oxygen + NADPH + H+ <=> 2,3-Dihydroxytoluene + NADP+ + H2O (R03566, EC 1.14.13.7). Catalysed by phenol 2-monooxygenase (NADPH): mhpA.
- D-Gluconic acid <=> 6-Phospho-D-gluconate. ATP + D-Gluconic acid <=> ADP + 6-Phospho-D-gluconate (R01737, EC 2.7.1.12). Catalysed by gluconokinase: gntK (CPPEL_10900).
- L-Aspartate 4-semialdehyde <=> (2S,4S)-4-Hydroxy-2,3,4,5-tetrahydrodipicolinate. L-Aspartate 4-semialdehyde + Pyruvate <=> (2S,4S)-4-Hydroxy-2,3,4,5-tetrahydrodipicolinate + H2O (R10147, EC 4.3.3.7). Catalysed by 4-hydroxy-tetrahydrodipicolinate synthase: dapA1 (CPPEL_04755), dapA2 (CPPEL_09460).
- 2-Oxohept-3-enedioate <=> 2,4-Dihydroxyhept-2-enedioate. 2-Oxohept-3-enedioate + H2O <=> 2,4-Dihydroxyhept-2-enedioate (R04132, EC 4.2.1.-). Catalysed by 2-oxo-hept-3-ene-1,7-dioate hydratase: mhpD (CPPEL_08250).
- Ammonia <=> L-Glutamine. ATP + L-Glutamate + Ammonia <=> ADP + Orthophosphate + L-Glutamine (R00253, EC 6.3.1.2). Catalysed by glutamine synthetase: glnA1 (CPPEL_03655), glnA2 (CPPEL_03755).
- Acrylamide <=> Acrylonitrile. Acrylamide <=> Acrylonitrile + H2O (R05379, EC 4.2.1.84). Catalysed by nitrile hydratase subunit alpha: CPPEL_07945.
- 3'-Phosphoadenylyl sulfate <=> Adenylyl sulfate. 3'-Phosphoadenylyl sulfate + H2O <=> Adenylyl sulfate + Orthophosphate (R00508, EC 3.1.3.7). Catalysed by 3'(2'), 5'-bisphosphate nucleotidase: cysQ (CPPEL_07980); bifunctional oligoribonuclease and PAP phosphatase NrnA: nrnA (CPPEL_04700).
- O-Succinyl-L-homoserine + Hydrogen sulfide <=> L-Homocysteine + Succinate (R01288, EC 2.5.1.48). Catalysed by cystathionine gamma-synthase: metB (CPPEL_02610).
- Thiosulfate <=> Sulfite. Thiosulfate + Cyanide ion <=> Sulfite + Thiocyanate (R01931, EC 2.8.1.1). Catalysed by thiosulfate/3-mercaptopyruvate sulfurtransferase: sseA1 (CPPEL_01235), sseA2 (CPPEL_08780).
- D-Glucose 1-phosphate <=> UDP-glucose. UTP + D-Glucose 1-phosphate <=> Diphosphate + UDP-glucose (R00289, EC 2.7.7.9). Catalysed by UTP--glucose-1-phosphate uridylyltransferase: gtaB (CPPEL_07795).
- UDP-glucose <=> UDP-glucuronate. UDP-glucose + H2O + 2 NAD+ <=> UDP-glucuronate + 2 NADH + 2 H+ (R00286, EC 1.1.1.22). Catalysed by UDPglucose 6-dehydrogenase: tuaD (CPPEL_01065).
- O-Phospho-L-serine <=> L-Serine. O-Phospho-L-serine + H2O <=> L-Serine + Orthophosphate (R00582, EC 3.1.3.3). Catalysed by phosphoserine phosphatase: serB1 (CPPEL_02345).
- D-Fructose 1-phosphate <=> Glycerone phosphate. D-Fructose 1-phosphate <=> Glycerone phosphate + D-Glyceraldehyde (R02568, EC 4.1.2.13). Catalysed by fructose-bisphosphate aldolase, class II: fba1, fba2.
- alpha-D-Glucose <=> beta-D-Glucose (R01602, EC 5.1.3.3). Catalysed by aldose 1-epimerase: galM (CPPEL_07060).
- beta-D-Glucose <=> beta-D-Glucose 6-phosphate. ATP + beta-D-Glucose <=> ADP + beta-D-Glucose 6-phosphate (R01600, EC 2.7.1.2). Catalysed by glucokinase: glkA (CPPEL_03885), mak2 (CPPEL_09430).
- beta-D-Glucose <=> beta-D-Glucose 6-phosphate. Polyphosphate + beta-D-Glucose <=> Polyphosphate + beta-D-Glucose 6-phosphate (R02187, EC 2.7.1.63). Catalysed by polyphosphate glucokinase: ppgK (CPPEL_05000).
- alpha-D-Glucose <=> alpha-D-Glucose 6-phosphate. ATP + alpha-D-Glucose <=> ADP + alpha-D-Glucose 6-phosphate (R01786, EC 2.7.1.2). Catalysed by glucokinase: glkA, mak2.
- alpha-D-Glucose <=> alpha-D-Glucose 6-phosphate. Polyphosphate + alpha-D-Glucose <=> Polyphosphate + alpha-D-Glucose 6-phosphate (R02189, EC 2.7.1.63). Catalysed by polyphosphate glucokinase: ppgK.
- D-Glucose 1-phosphate <=> alpha-D-Glucose 6-phosphate (R00959, EC 5.4.2.2). Catalysed by phosphoglucomutase: pgm (CPPEL_02215).
- Benzoyl phosphate <=> Benzoate. Benzoyl phosphate + H2O <=> Benzoate + Orthophosphate (R01421, EC 3.6.1.7). Catalysed by acylphosphatase: acyP (CPPEL_04300).
- L-Homoserine <=> O-Phospho-L-homoserine. ATP + L-Homoserine <=> ADP + O-Phospho-L-homoserine (R01771, EC 2.7.1.39). Catalysed by homoserine kinase: thrB (CPPEL_06935).
- O-Phospho-L-homoserine <=> L-Threonine. O-Phospho-L-homoserine + H2O <=> L-Threonine + Orthophosphate (R01466, EC 4.2.3.1). Catalysed by threonine synthase: thrC (CPPEL_03675).
- L-Homoserine <=> L-Aspartate 4-semialdehyde. L-Homoserine + NAD+ <=> L-Aspartate 4-semialdehyde + NADH + H+ (R01773, EC 1.1.1.3). Catalysed by homoserine dehydrogenase: hom (CPPEL_06940).
- L-Homoserine <=> L-Aspartate 4-semialdehyde. L-Homoserine + NADP+ <=> L-Aspartate 4-semialdehyde + NADPH + H+ (R01775, EC 1.1.1.3). Catalysed by homoserine dehydrogenase: hom.
- L-Homoserine <=> O-Succinyl-L-homoserine. Succinyl-CoA + L-Homoserine <=> CoA + O-Succinyl-L-homoserine (R01777, EC 2.3.1.46). Catalysed by homoserine O-acetyltransferase/O-succinyltransferase: metX (CPPEL_08930).
- (S)-Lactate <=> Pyruvate. (S)-Lactate + NAD+ <=> Pyruvate + NADH + H+ (R00703, EC 1.1.1.27). Catalysed by L-lactate dehydrogenase: ldhA (CPPEL_00725), ldh (CPPEL_09960).
- N-Succinyl-LL-2,6-diaminoheptanedioate <=> LL-2,6-Diaminoheptanedioate. N-Succinyl-LL-2,6-diaminoheptanedioate + H2O <=> Succinate + LL-2,6-Diaminoheptanedioate (R02734, EC 3.5.1.18). Catalysed by succinyl-diaminopimelate desuccinylase: dapE3 (CPPEL_07215).
- LL-2,6-Diaminoheptanedioate <=> meso-2,6-Diaminoheptanedioate (R02735, EC 5.1.1.7). Catalysed by diaminopimelate epimerase: dapF (CPPEL_04845).
- meso-2,6-Diaminoheptanedioate <=> L-Lysine. meso-2,6-Diaminoheptanedioate <=> L-Lysine + CO2 (R00451, EC 4.1.1.20). Catalysed by diaminopimelate decarboxylase: lysA1 (CPPEL_03535), lysA2 (CPPEL_06945).
- D-Fructose <=> D-Fructose 1-phosphate. Protein N(pi)-phospho-L-histidine + D-Fructose <=> Protein histidine + D-Fructose 1-phosphate (R03232, EC 2.7.1.202). Catalysed by fructose PTS system EIIBC or EIIC component: fruA (CPPEL_04875).
- D-Allose 6-phosphate <=> D-Allulose 6-phosphate (R09030, EC 5.3.1.6). Catalysed by ribose 5-phosphate isomerase B: rpiB.
- O-Phospho-L-serine <=> 3-Phosphonooxypyruvate. O-Phospho-L-serine + 2-Oxoglutarate <=> 3-Phosphonooxypyruvate + L-Glutamate (R04173, EC 2.6.1.52). Catalysed by phosphoserine aminotransferase: serC (CPPEL_08080).
- 2,3,4,5-Tetrahydrodipicolinate <=> (2S,4S)-4-Hydroxy-2,3,4,5-tetrahydrodipicolinate. 2,3,4,5-Tetrahydrodipicolinate + NAD+ + H2O <=> (2S,4S)-4-Hydroxy-2,3,4,5-tetrahydrodipicolinate + NADH + H+ (R04198, EC 1.17.1.8). Catalysed by 4-hydroxy-tetrahydrodipicolinate reductase: dapB (CPPEL_04745).
- 2,3,4,5-Tetrahydrodipicolinate <=> (2S,4S)-4-Hydroxy-2,3,4,5-tetrahydrodipicolinate. 2,3,4,5-Tetrahydrodipicolinate + NADP+ + H2O <=> (2S,4S)-4-Hydroxy-2,3,4,5-tetrahydrodipicolinate + NADPH + H+ (R04199, EC 1.17.1.8). Catalysed by 4-hydroxy-tetrahydrodipicolinate reductase: dapB.
- 2,3,4,5-Tetrahydrodipicolinate <=> N-Succinyl-2-L-amino-6-oxoheptanedioate. Succinyl-CoA + 2,3,4,5-Tetrahydrodipicolinate + H2O <=> CoA + N-Succinyl-2-L-amino-6-oxoheptanedioate (R04365, EC 2.3.1.117). Catalysed by 2,3,4,5-tetrahydropyridine-2,6-dicarboxylate N-succinyltransferase: dapD1 (CPPEL_07220), dapD2 (CPPEL_07230).
- N-Succinyl-LL-2,6-diaminoheptanedioate <=> N-Succinyl-2-L-amino-6-oxoheptanedioate. N-Succinyl-LL-2,6-diaminoheptanedioate + 2-Oxoglutarate <=> N-Succinyl-2-L-amino-6-oxoheptanedioate + L-Glutamate (R04475, EC 2.6.1.17). Catalysed by acetylornithine/N-succinyldiaminopimelate aminotransferase: argD (CPPEL_06255); N-succinyldiaminopimelate aminotransferase: dapC (CPPEL_08150).
- Phenylacetonitrile <=> 2-Phenylacetamide. Phenylacetonitrile + H2O <=> 2-Phenylacetamide (R07854, EC 4.2.1.84). Catalysed by nitrile hydratase subunit alpha: CPPEL_07945.
- Bromoxynil <=> 3,5-Dibromo-4-hydroxybenzamide. Bromoxynil + H2O <=> 3,5-Dibromo-4-hydroxybenzamide (R07780, EC 4.2.1.84). Catalysed by nitrile hydratase subunit alpha: CPPEL_07945.
- Thiobenzamide <=> Thiobenzamide S-oxide. Thiobenzamide + Oxygen + NADPH + H+ <=> Thiobenzamide S-oxide + NADP+ + H2O (R07836, EC 1.14.13.-). Catalysed by monooxygenase: ethA (CPPEL_02085).
- Thiobenzamide S-oxide <=> Thiobenzamide S,S-dioxide. Thiobenzamide S-oxide + NADPH + H+ + Oxygen <=> Thiobenzamide S,S-dioxide + NADP+ + H2O (R07837, EC 1.14.13.-). Catalysed by monooxygenase: ethA.
- Benzonitrile <=> Benzamide. Benzonitrile + H2O <=> Benzamide (R05596, EC 4.2.1.84). Catalysed by nitrile hydratase subunit alpha: CPPEL_07945.
- 2,4-Diamino-6-nitrotoluene <=> 2,4-Diamino-6-hydroxylaminotoluene (R08034, EC 1.12.99.6). Catalysed by hydrogenase large subunit: hyaB (CPPEL_11020); hydrogenase small subunit: hoxS (CPPEL_11015).
- Methanesulfonic acid <=> Sulfite. Methanesulfonic acid + Reduced FMN + Oxygen <=> FMN + Sulfite + H2O + Formaldehyde (R10206, EC 1.14.14.34, 1.14.14.5). Catalysed by FMN reductase: ssuE (CPPEL_00340), CPPEL_05235.
- Guanidine <=> Carboxyguanidine. ATP + Guanidine + HCO3- <=> ADP + Orthophosphate + Carboxyguanidine (R13626, EC 6.3.4.26). Catalysed by urea/guanidine carboxylase: kipI (CPPEL_09490).

## Modules complete in this genome
- Pentose phosphate pathway (Pentose phosphate cycle) (M00004)
- Pentose phosphate pathway, oxidative phase, glucose-6P => ribulose-5P (M00006)
- Pentose phosphate pathway, non-oxidative phase, fructose-6P => ribose-5P (M00007)
- Phosphate acetyltransferase-acetate kinase pathway, acetyl-CoA => acetate (M00579)

## Related pathways
- Glycolysis / Gluconeogenesis; Citrate cycle (TCA cycle); Pentose phosphate pathway; Fructose and mannose metabolism; Ascorbate and aldarate metabolism; Purine metabolism; Glycine, serine and threonine metabolism; Lysine biosynthesis; Lysine degradation; Tyrosine metabolism; Phenylalanine metabolism; Benzoate degradation; Inositol phosphate metabolism; Pyruvate metabolism; Aminobenzoate degradation; Glyoxylate and dicarboxylate metabolism; Styrene degradation; Methane metabolism; Carbon fixation by Calvin cycle; Other carbon fixation pathways; Vitamin B6 metabolism; Nicotinate and nicotinamide metabolism; Nitrogen metabolism; Sulfur metabolism
